Path2Models BMID000000141514: Fatty acid elongation
Organism: Sulfolobus islandicus (strain Y.G.57.14 / Yellowstone #1)
3 reactions and 15 genes.
The model assigns no subsystems; reactions are grouped by the KEGG pathway of their KEGG reaction, so a group may be only a fragment of its pathway. Arrows are two-way because the pipeline did not curate directions.

reaction | equation | compartment | EC | gene rule | PMID
butanoyl-CoA:acetyl-CoA C-butanoyltransferase | CoA + 3-oxohexanoyl-CoA ⇌ acetyl-CoA(4-) + butanoyl-CoA | intracellular | 2.3.1.155, 2.3.1.16, 2.3.1.9 | YG5714_RS00865 [YG5714_0177] or YG5714_RS01435 [YG5714_0290] or YG5714_RS03975 [YG5714_0817] or YG5714_RS04965 [YG5714_1016] or YG5714_RS04970 [YG5714_1017] or YG5714_RS12665 [YG5714_2586] or YG5714_RS13995 [YG5714_2863] | -
Palmitoyl-CoA hydrolase | H2O + palmitoyl-CoA ⇌ H(+) + palmitate + CoA | intracellular | 3.1.2.2, 3.1.2.22 | YG5714_RS11940 [YG5714_2432] | -
(S)-Hydroxydecanoyl-CoA hydro-lyase | H2O + trans-dec-2-enoyl-CoA ⇌ (S)-3-hydroxydecanoyl-CoA | intracellular | 4.2.1.17, 4.2.1.74 | MetaCyc_GHF0_400_MONOMER or MetaCyc_GHF0_804_MONOMER or MetaCyc_GHF0_1002_MONOMER or MetaCyc_GHF0_1541_MONOMER or MetaCyc_GHF0_2285_MONOMER or MetaCyc_GHF0_2966_MONOMER or MetaCyc_GHF0_2967_MONOMER | -

Genes: YG5714_RS00865, YG5714_RS01435, YG5714_RS03975, YG5714_RS04965, YG5714_RS04970, YG5714_RS12665, YG5714_RS13995, YG5714_RS11940, MetaCyc_GHF0_400_MONOMER, MetaCyc_GHF0_804_MONOMER, MetaCyc_GHF0_1002_MONOMER, MetaCyc_GHF0_1541_MONOMER, MetaCyc_GHF0_2285_MONOMER, MetaCyc_GHF0_2966_MONOMER, MetaCyc_GHF0_2967_MONOMER